# 2-Oxocarboxylic acid metabolism - Thalassomonas haliotis
KEGG pathway that01210
Organism: Thalassomonas haliotis (Prokaryotes > Bacteria > other Gammaproteobacteria > Thalassomonas)
Genes are placed on KEGG's reference pathway by orthology. The organism may not use every step.
Class: Pathway map

Valine/isoleucine biosynthesis, pyruvate => valine / 2-oxobutanoate => isoleucine (module M00019, complete in this genome)
Step 1: Pyruvate => (S)-2-Acetolactate. (S)-2-Acetolactate + CO2 <=> 2 Pyruvate (R00226, EC 2.2.1.6). Catalysed by acetolactate synthase I/II/III large subunit: H3N35_10600, H3N35_10735, H3N35_16775, H3N35_20565, H3N35_26615; acetolactate synthase I/III small subunit: ilvN (H3N35_10595); acetolactate synthase II small subunit: ilvM (H3N35_26610).
Step 2: (S)-2-Acetolactate <=> 3-Hydroxy-3-methyl-2-oxobutanoic acid (R05071, EC 1.1.1.86). Catalysed by ketol-acid reductoisomerase: ilvC (H3N35_26630).
Step 3: 3-Hydroxy-3-methyl-2-oxobutanoic acid => (R)-2,3-Dihydroxy-3-methylbutanoate. (R)-2,3-Dihydroxy-3-methylbutanoate + NADP+ <=> 3-Hydroxy-3-methyl-2-oxobutanoic acid + NADPH + H+ (R04440, EC 1.1.1.86). Catalysed by ketol-acid reductoisomerase: ilvC.
  Alternative to steps 2-3: (S)-2-Acetolactate => (R)-2,3-Dihydroxy-3-methylbutanoate. (R)-2,3-Dihydroxy-3-methylbutanoate + NADP+ <=> (S)-2-Acetolactate + NADPH + H+ (R04439, EC 1.1.1.86). Catalysed by ketol-acid reductoisomerase: ilvC.
Step 4: (R)-2,3-Dihydroxy-3-methylbutanoate => 3-Methyl-2-oxobutanoic acid. (R)-2,3-Dihydroxy-3-methylbutanoate <=> 3-Methyl-2-oxobutanoic acid + H2O (R04441, EC 4.2.1.9). Catalysed by dihydroxy-acid dehydratase: ilvD (H3N35_26600).
Step 5: 3-Methyl-2-oxobutanoic acid <=> L-Valine. L-Valine + 2-Oxoglutarate <=> 3-Methyl-2-oxobutanoic acid + L-Glutamate (R01214, EC 2.6.1.42). Catalysed by branched-chain amino acid aminotransferase: H3N35_26605, H3N35_27240.
Step 6: New starting compound: 2-Oxobutanoate => (S)-2-Aceto-2-hydroxybutanoate. Pyruvate + 2-Oxobutanoate <=> (S)-2-Aceto-2-hydroxybutanoate + CO2 (R08648, EC 2.2.1.6). Catalysed by acetolactate synthase I/II/III large subunit: H3N35_10600, H3N35_10735, H3N35_16775, H3N35_20565, H3N35_26615; acetolactate synthase I/III small subunit: ilvN; acetolactate synthase II small subunit: ilvM.
Step 7: (S)-2-Aceto-2-hydroxybutanoate <=> (R)-3-Hydroxy-3-methyl-2-oxopentanoate (R05069, EC 1.1.1.86). Catalysed by ketol-acid reductoisomerase: ilvC.
Step 8: (R)-3-Hydroxy-3-methyl-2-oxopentanoate => (R)-2,3-Dihydroxy-3-methylpentanoate. (R)-2,3-Dihydroxy-3-methylpentanoate + NADP+ <=> (R)-3-Hydroxy-3-methyl-2-oxopentanoate + NADPH + H+ (R05068, EC 1.1.1.86). Catalysed by ketol-acid reductoisomerase: ilvC.
Step 9: (R)-2,3-Dihydroxy-3-methylpentanoate => (S)-3-Methyl-2-oxopentanoic acid. (R)-2,3-Dihydroxy-3-methylpentanoate <=> (S)-3-Methyl-2-oxopentanoic acid + H2O (R05070, EC 4.2.1.9). Catalysed by dihydroxy-acid dehydratase: ilvD.
Step 10: (S)-3-Methyl-2-oxopentanoic acid <=> L-Isoleucine. L-Isoleucine + 2-Oxoglutarate <=> (S)-3-Methyl-2-oxopentanoic acid + L-Glutamate (R02199, EC 2.6.1.42). Catalysed by branched-chain amino acid aminotransferase: H3N35_26605, H3N35_27240.

Citrate cycle, first carbon oxidation, oxaloacetate => 2-oxoglutarate (module M00010, complete in this genome)
Step 1: Oxaloacetate + Acetyl-CoA => Citrate. Citrate + CoA <=> Acetyl-CoA + H2O + Oxaloacetate (R00351, EC 2.3.3.1, 2.3.3.5). Catalysed by citrate synthase: H3N35_18845; 2-methylcitrate synthase: prpC (H3N35_24720).
Step 2: Citrate => Isocitrate. Citrate <=> cis-Aconitate + H2O (R01325, EC 4.2.1.3). Catalysed by aconitate hydratase 2 / 2-methylisocitrate dehydratase: acnB (H3N35_23765). Then: Isocitrate <=> cis-Aconitate + H2O (R01900, EC 4.2.1.3). Catalysed by aconitate hydratase 2 / 2-methylisocitrate dehydratase: acnB. Alternatively: Citrate <=> Isocitrate (R01324, EC 4.2.1.3). Catalysed by aconitate hydratase 2 / 2-methylisocitrate dehydratase: acnB.
Step 3: Isocitrate => 2-Oxoglutarate. Isocitrate + NADP+ <=> Oxalosuccinate + NADPH + H+ (R01899, EC 1.1.1.42). Catalysed by isocitrate dehydrogenase: icd (H3N35_14140), H3N35_14145. Then: Oxalosuccinate <=> 2-Oxoglutarate + CO2 (R00268, EC 1.1.1.42). Catalysed by isocitrate dehydrogenase: icd, H3N35_14145. Alternatively: Isocitrate + NADP+ <=> 2-Oxoglutarate + CO2 + NADPH + H+ (R00267, EC 1.1.1.42). Catalysed by isocitrate dehydrogenase: icd, H3N35_14145. Alternatively: Isocitrate + NAD+ <=> 2-Oxoglutarate + CO2 + NADH + H+ (R00709, EC 1.1.1.41). Catalysed by isocitrate dehydrogenase (NAD+): H3N35_19595.

Ornithine biosynthesis, glutamate => ornithine (module M00028, complete in this genome)
Step 1: L-Glutamate => N-Acetyl-L-glutamate. Acetyl-CoA + L-Glutamate <=> CoA + N-Acetyl-L-glutamate (R00259, EC 2.3.1.1). Catalysed by argininosuccinate lyase / amino-acid N-acetyltransferase: argH (H3N35_03140).
Step 2: N-Acetyl-L-glutamate => N-Acetyl-L-glutamate 5-phosphate. ATP + N-Acetyl-L-glutamate <=> ADP + N-Acetyl-L-glutamate 5-phosphate (R02649, EC 2.7.2.8). Catalysed by acetylglutamate kinase: argB (H3N35_03125).
Step 3: N-Acetyl-L-glutamate 5-phosphate => N-Acetyl-L-glutamate 5-semialdehyde. N-Acetyl-L-glutamate 5-semialdehyde + Orthophosphate + NADP+ <=> N-Acetyl-L-glutamate 5-phosphate + NADPH + H+ (R03443, EC 1.2.1.38). Catalysed by N-acetyl-gamma-glutamyl-phosphate reductase: argC (H3N35_03120).
Step 4: N-Acetyl-L-glutamate 5-semialdehyde => N-Acetylornithine. N-Acetylornithine + 2-Oxoglutarate <=> N-Acetyl-L-glutamate 5-semialdehyde + L-Glutamate (R02283, EC 2.6.1.11). Catalysed by acetylornithine/N-succinyldiaminopimelate aminotransferase: H3N35_25300.
Step 5: N-Acetylornithine => L-Ornithine. N-Acetylornithine + H2O <=> Acetate + L-Ornithine (R00669, EC 3.5.1.16). Catalysed by acetylornithine deacetylase: argE (H3N35_03115).

Leucine biosynthesis, 2-oxoisovalerate => 2-oxoisocaproate (module M00432, complete in this genome)
Step 1: 3-Methyl-2-oxobutanoic acid + Acetyl-CoA => alpha-Isopropylmalate. alpha-Isopropylmalate + CoA <=> Acetyl-CoA + 3-Methyl-2-oxobutanoic acid + H2O (R01213, EC 2.3.3.13). Catalysed by 2-isopropylmalate synthase: leuA (H3N35_05950).
Step 2: alpha-Isopropylmalate => (2R,3S)-3-Isopropylmalate. alpha-Isopropylmalate <=> 2-Isopropylmaleate + H2O (R03968, EC 4.2.1.33). Catalysed by 3-isopropylmalate/(R)-2-methylmalate dehydratase large subunit: leuC (H3N35_05940); 3-isopropylmalate/(R)-2-methylmalate dehydratase small subunit: leuD (H3N35_05935). Then: (2R,3S)-3-Isopropylmalate <=> 2-Isopropylmaleate + H2O (R04001, EC 4.2.1.33). Catalysed by 3-isopropylmalate/(R)-2-methylmalate dehydratase large subunit: leuC; 3-isopropylmalate/(R)-2-methylmalate dehydratase small subunit: leuD.
Step 3: (2R,3S)-3-Isopropylmalate => 4-Methyl-2-oxopentanoate. (2R,3S)-3-Isopropylmalate + NAD+ <=> (2S)-2-Isopropyl-3-oxosuccinate + NADH + H+ (R04426, EC 1.1.1.85). Catalysed by 3-isopropylmalate dehydrogenase: leuB (H3N35_05945). Then: 4-Methyl-2-oxopentanoate + CO2 <=> (2S)-2-Isopropyl-3-oxosuccinate (R01652). Non-enzymatic.

Isoleucine biosynthesis, pyruvate => 2-oxobutanoate (module M00535, partly present)
Step 1: Pyruvate => (R)-2-Methylmalate. Reaction R07399. No gene is listed for this step.
Step 2: (R)-2-Methylmalate => 2-Methylmaleate. (R)-2-Methylmalate <=> 2-Methylmaleate + H2O (R03896, EC 4.2.1.35). Catalysed by 3-isopropylmalate/(R)-2-methylmalate dehydratase large subunit: leuC; 3-isopropylmalate/(R)-2-methylmalate dehydratase small subunit: leuD.
Step 3: 2-Methylmaleate => D-erythro-3-Methylmalate. 2-Methylmaleate + H2O <=> D-erythro-3-Methylmalate (R03898, EC 4.2.1.35). Catalysed by 3-isopropylmalate/(R)-2-methylmalate dehydratase large subunit: leuC; 3-isopropylmalate/(R)-2-methylmalate dehydratase small subunit: leuD.
Step 4: D-erythro-3-Methylmalate => 2-Oxobutanoate. 2-Oxobutanoate + CO2 + NADH + H+ <=> D-erythro-3-Methylmalate + NAD+ (R00994, EC 1.1.1.85). Catalysed by 3-isopropylmalate dehydrogenase: leuB.

Further reactions
  L-Aspartate => 4-Phospho-L-aspartate. ATP + L-Aspartate <=> ADP + 4-Phospho-L-aspartate (R00480, EC 2.7.2.4). Catalysed by aspartate kinase: lysC (H3N35_14695), H3N35_22060.
  4-Phospho-L-aspartate => L-Aspartate 4-semialdehyde. L-Aspartate 4-semialdehyde + Orthophosphate + NADP+ <=> 4-Phospho-L-aspartate + NADPH + H+ (R02291, EC 1.2.1.11). Catalysed by aspartate-semialdehyde dehydrogenase: H3N35_09295.
  Links 2-Oxoglutarate + L-Phenylalanine and L-Glutamate + Phenylpyruvate. L-Phenylalanine + 2-Oxoglutarate <=> Phenylpyruvate + L-Glutamate (R00694, EC 2.6.1.1). Catalysed by aspartate aminotransferase: H3N35_26465.
  Links 2-Oxoglutarate + L-Tyrosine and L-Glutamate + 3-(4-Hydroxyphenyl)pyruvate. L-Tyrosine + 2-Oxoglutarate <=> 3-(4-Hydroxyphenyl)pyruvate + L-Glutamate (R00734, EC 2.6.1.1). Catalysed by aspartate aminotransferase: H3N35_26465.
  2-Oxoglutarate => Succinyl-CoA. 2-Oxoglutarate + CoA + NAD+ <=> Succinyl-CoA + CO2 + NADH + H+ (R08549, EC 1.2.1.105). Catalysed by 2-oxoglutarate dehydrogenase E1 component: H3N35_18820; dihydrolipoyl dehydrogenase: H3N35_08215, lpdA (H3N35_23775); 2-oxoglutarate dehydrogenase E2 component (dihydrolipoamide succinyltransferase): odhB (H3N35_18815).
  2-Oxoadipate => Glutaryl-CoA. 2-Oxoadipate + CoA + NAD+ <=> Glutaryl-CoA + CO2 + NADH + H+ (R01933, EC 1.2.1.-). Catalysed by dihydrolipoyl dehydrogenase: H3N35_08215, lpdA; 2-oxoglutarate dehydrogenase E2 component (dihydrolipoamide succinyltransferase): odhB.
  Pyruvate => Acetyl-CoA. Pyruvate + CoA + NAD+ <=> Acetyl-CoA + CO2 + NADH + H+ (R00209, EC 1.2.1.104). Catalysed by pyruvate dehydrogenase E1 component: aceE (H3N35_23785); dihydrolipoyl dehydrogenase: H3N35_08215, lpdA; pyruvate dehydrogenase E2 component (dihydrolipoyllysine-residue acetyltransferase): aceF (H3N35_23780).
  3-Methyl-2-oxobutanoic acid => 2-Methylpropanoyl-CoA. 3-Methyl-2-oxobutanoic acid + CoA + NAD+ <=> 2-Methylpropanoyl-CoA + CO2 + NADH + H+ (R01210, EC 1.2.1.25). Catalysed by 2-oxoisovalerate dehydrogenase E1 component subunit alpha: H3N35_09920; 2-oxoisovalerate dehydrogenase E1 component subunit beta: H3N35_09925; dihydrolipoyl dehydrogenase: H3N35_08215, lpdA; 2-oxoisovalerate dehydrogenase E2 component (dihydrolipoyl transacylase): H3N35_09930; 2-oxoisovalerate dehydrogenase E1 component: H3N35_24100.
  2-Oxobutanoate <=> (S)-2-Aminobutanoate. (S)-2-Aminobutanoate + 2-Oxoglutarate <=> 2-Oxobutanoate + L-Glutamate (R10991, EC 2.6.1.42). Catalysed by branched-chain amino acid aminotransferase: H3N35_26605, H3N35_27240.
  (S)-3-Methyl-2-oxopentanoic acid => (S)-2-Methylbutanoyl-CoA. (S)-3-Methyl-2-oxopentanoic acid + CoA + NAD+ <=> (S)-2-Methylbutanoyl-CoA + CO2 + NADH + H+ (R03171, EC 1.2.1.25). Catalysed by 2-oxoisovalerate dehydrogenase E1 component subunit alpha: H3N35_09920; 2-oxoisovalerate dehydrogenase E1 component subunit beta: H3N35_09925; dihydrolipoyl dehydrogenase: H3N35_08215, lpdA; 2-oxoisovalerate dehydrogenase E2 component (dihydrolipoyl transacylase): H3N35_09930; 2-oxoisovalerate dehydrogenase E1 component: H3N35_24100.
  Oxaloacetate <=> L-Aspartate. L-Aspartate + 2-Oxoglutarate <=> Oxaloacetate + L-Glutamate (R00355, EC 2.6.1.1). Catalysed by aspartate aminotransferase: H3N35_26465.
  alpha-Isopropylmalate => (2R,3S)-3-Isopropylmalate. (2R,3S)-3-Isopropylmalate <=> alpha-Isopropylmalate (R10170, EC 4.2.1.33). Catalysed by 3-isopropylmalate/(R)-2-methylmalate dehydratase large subunit: leuC; 3-isopropylmalate/(R)-2-methylmalate dehydratase small subunit: leuD.
  (2R,3S)-3-Isopropylmalate => 4-Methyl-2-oxopentanoate. (2R,3S)-3-Isopropylmalate + NAD+ <=> 4-Methyl-2-oxopentanoate + CO2 + NADH + H+ (R10052, EC 1.1.1.85). Catalysed by 3-isopropylmalate dehydrogenase: leuB.
  4-Methyl-2-oxopentanoate <=> L-Leucine. L-Leucine + 2-Oxoglutarate <=> 4-Methyl-2-oxopentanoate + L-Glutamate (R01090, EC 2.6.1.42). Catalysed by branched-chain amino acid aminotransferase: H3N35_26605, H3N35_27240.
  4-Methyl-2-oxopentanoate => 3-Methylbutanoyl-CoA. 4-Methyl-2-oxopentanoate + CoA + NAD+ <=> 3-Methylbutanoyl-CoA + CO2 + NADH + H+ (R01651, EC 1.2.1.25). Catalysed by 2-oxoisovalerate dehydrogenase E1 component subunit alpha: H3N35_09920; 2-oxoisovalerate dehydrogenase E1 component subunit beta: H3N35_09925; dihydrolipoyl dehydrogenase: H3N35_08215, lpdA; 2-oxoisovalerate dehydrogenase E2 component (dihydrolipoyl transacylase): H3N35_09930; 2-oxoisovalerate dehydrogenase E1 component: H3N35_24100.
  L-Alanine <=> Pyruvate. L-Alanine + Glyoxylate <=> Pyruvate + Glycine (R00369, EC 2.6.1.44). Catalysed by alanine-glyoxylate transaminase / serine-glyoxylate transaminase / serine-pyruvate transaminase: H3N35_19130, H3N35_25805.
  2-(2'-Methylthio)ethylmalic acid <=> 3-(2'-Methylthio)ethylmalic acid (R08620, EC 4.2.1.170). Catalysed by 3-isopropylmalate/(R)-2-methylmalate dehydratase large subunit: leuC.
  Links 2-Oxo-5-methylthiopentanoic acid and Homomethionine. 2-Oxo-5-methylthiopentanoic acid + L-Amino acid <=> Homomethionine + 2-Oxo acid (R08622, EC 2.6.1.-). Catalysed by branched-chain amino acid aminotransferase: H3N35_26605, H3N35_27240.
  2-(3'-Methylthio)propylmalic acid <=> 3-(3'-Methylthio)propylmalic acid (R08624, EC 4.2.1.170). Catalysed by 3-isopropylmalate/(R)-2-methylmalate dehydratase large subunit: leuC.
  Links 2-Oxo-6-methylthiohexanoic acid and Dihomomethionine. 2-Oxo-6-methylthiohexanoic acid + L-Amino acid <=> Dihomomethionine + 2-Oxo acid (R08626, EC 2.6.1.-). Catalysed by branched-chain amino acid aminotransferase: H3N35_26605, H3N35_27240.
  2-(4'-Methylthio)butylmalic acid <=> 3-(4'-Methylthio)butylmalic acid (R08628, EC 4.2.1.170). Catalysed by 3-isopropylmalate/(R)-2-methylmalate dehydratase large subunit: leuC.
  2-(5'-Methylthio)pentylmalic acid <=> 3-(5'-Methylthio)pentylmalic acid (R08634, EC 4.2.1.170). Catalysed by 3-isopropylmalate/(R)-2-methylmalate dehydratase large subunit: leuC.
  2-(6'-Methylthio)hexylmalic acid <=> 3-(6'-Methylthio)hexylmalic acid (R08641, EC 4.2.1.170). Catalysed by 3-isopropylmalate/(R)-2-methylmalate dehydratase large subunit: leuC.
  2-(7'-Methylthio)heptylmalic acid <=> 3-(7'-Methylthio)heptylmalic acid (R08645, EC 4.2.1.170). Catalysed by 3-isopropylmalate/(R)-2-methylmalate dehydratase large subunit: leuC.

Modules complete in this genome
  Valine/isoleucine biosynthesis, pyruvate => valine / 2-oxobutanoate => isoleucine (M00019)
  Ornithine biosynthesis, glutamate => ornithine (M00028)
  Citrate cycle, first carbon oxidation, oxaloacetate => 2-oxoglutarate (M00010)
  Citrate cycle, second carbon oxidation, 2-oxoglutarate => oxaloacetate (M00011)
  Leucine biosynthesis, 2-oxoisovalerate => 2-oxoisocaproate (M00432)
  Pyruvate oxidation, pyruvate => acetyl-CoA (M00307)
